modelPP_BGL (edkerk/pcSecYeastSpecies): Transport (part 18 of 29)
Organism: Komagataella phaffii GS115
6211 reactions and 186 genes.
The model file names no subsystems; reactions are grouped by the subsystem or pathway that their identifiers have in BiGG, VMH, KEGG or MetaCyc, so a group may be only a fragment of its pathway.

3770. PAS_chr3_0428_DSB_COPII_common_ERGLA_Sec12p_Sar1p_Sec23p_Sec24p_Erv29p COPII formation
   PAS_chr3_0428_DSB_COP_coated [endoplasmic reticulum] -> PAS_chr3_0428_DSB_COP_coated [cytoplasm]

3771. PAS_chr3_0428_DSB_COPII_common_ERGLA_Ypt1p_Uso1p_Bet3p_Bet5p_Trs20p_Trs23p_Trs31p_Trs33p COPII fusion
   H2O [cytoplasm] + GTP [cytoplasm] + PAS_chr3_0428_DSB_COP_coated [cytoplasm] -> H+ [cytoplasm] + Phosphate [cytoplasm] + GDP [cytoplasm] + PAS_chr3_0428_DSB [Golgi]

3772. PAS chr3 0428 DSB mature transportFromGolgiToOthercompartment
   PAS_chr3_0428_DSB_mature [Golgi] -> PAS_chr3_0428_folding [mitochondrion]

3773. Importing PAS_chr3_0429 into m
   PAS_chr3_0429_peptide [cytoplasm] -> PAS_chr3_0429_peptide [mitochondrion]

3774. export PAS_chr3_0429 subunit from m
   PAS_chr3_0429_subunit [mitochondrion] -> PAS_chr3_0429_subunit [cytoplasm]

3775. Importing PAS_chr3_0434 into m
   PAS_chr3_0434_peptide [cytoplasm] -> PAS_chr3_0434_peptide [mitochondrion]

3776. export PAS_chr3_0434 subunit from m
   PAS_chr3_0434_subunit [mitochondrion] -> PAS_chr3_0434_subunit [cytoplasm]

3777. PAS_chr3_0440_Post_translation_PSTA_sec_BIP_NEFS_complex
   14 H2O [cytoplasm] + 14 ATP [cytoplasm] + PAS_chr3_0440_translocate_3 [cytoplasm] -> 14 H+ [cytoplasm] + 14 Phosphate [cytoplasm] + 14 ADP [cytoplasm] + PAS_chr3_0440 [endoplasmic reticulum]

3778. PAS_chr3_0440_Signal peptidase
   H2O [cytoplasm] + PAS_chr3_0440_translocate_3 [cytoplasm] -> PAS_chr3_0440 [endoplasmic reticulum] + PAS_chr3_0440_sp [endoplasmic reticulum]

3779. PAS_chr3_0440_export sp to cytosol
   PAS_chr3_0440_sp [endoplasmic reticulum] -> PAS_chr3_0440_sp [cytoplasm]

3780. PAS_chr3_0440_M9_Survaliancecplx formation of misfoled protein_Yos9p_Hrd1p_Hrd3p
   8 Ubiquitin_for_Transfer [cytoplasm] + PAS_chr3_0440_M9_misf_G5 [endoplasmic reticulum] -> 8 Ubiquitin [cytoplasm] + PAS_chr3_0440_M9_misf_G6 [cytoplasm]

3781. PAS chr3 0440 M9 ERAD sec Dsk2p Rad23p Png1p Uba1p complex
   PAS_chr3_0440_M9_misf_G6 [cytoplasm] -> 4 N-Acetyl-D-glucosamine 1-phosphate [cytoplasm] + 14 D-Mannose [endoplasmic reticulum] + PAS_chr3_0440_misfolding [cytoplasm]

3782. PAS_chr3_0440_M8_COPII_common_ERGLA_Sec12p_Sar1p_Sec23p_Sec24p_Erv29p COPII formation
   PAS_chr3_0440_M8_COP_coated [endoplasmic reticulum] -> PAS_chr3_0440_M8_COP_coated [cytoplasm]

3783. PAS_chr3_0440_M8_COPII_common_ERGLA_Ypt1p_Uso1p_bug1p_Bet3p_Bet5p_Trs20p_Trs23p_Trs31p_Trs33p COPII fusion
   H2O [cytoplasm] + GTP [cytoplasm] + PAS_chr3_0440_M8_COP_coated [cytoplasm] -> H+ [cytoplasm] + Phosphate [cytoplasm] + GDP [cytoplasm] + PAS_chr3_0440_M8 [Golgi]

3784. PAS chr3 0440 M8 GNG G4 mature LDSV Arf1p Sec3p Sec5p Sec6p Sec8p Sec10p Sec15p Exo70p Exo84p Sec4p Chc1p Clc1p
   H2O [cytoplasm] + GTP [cytoplasm] + PAS_chr3_0440_M8_GNG_G4_mature [Golgi] -> H+ [cytoplasm] + Phosphate [cytoplasm] + GDP [cytoplasm] + PAS_chr3_0440_folding [cell envelope]

3785. L_LACt2r_no_1_fwd_complex_formation
   PAS_chr3_0440_folding [cell envelope] -> L_LACt2r_no_1_fwd_complex [cytoplasm]

3786. PYRt2_no_1_fwd_complex_formation
   PAS_chr3_0440_folding [cell envelope] -> PYRt2_no_1_fwd_complex [cytoplasm]

3787. D_LACt_no_1_fwd_complex_formation
   PAS_chr3_0440_folding [cell envelope] -> D_LACt_no_1_fwd_complex [cytoplasm]

3788. D_LACt_no_1_rvs_complex_formation
   PAS_chr3_0440_folding [cell envelope] -> D_LACt_no_1_rvs_complex [cytoplasm]

3789. L_LACt_no_1_fwd_complex_formation
   PAS_chr3_0440_folding [cell envelope] -> L_LACt_no_1_fwd_complex [cytoplasm]

3790. L_LACt_no_1_rvs_complex_formation
   PAS_chr3_0440_folding [cell envelope] -> L_LACt_no_1_rvs_complex [cytoplasm]

3791. D_LACt2_no_1_fwd_complex_formation
   PAS_chr3_0440_folding [cell envelope] -> D_LACt2_no_1_fwd_complex [cytoplasm]

3792. PYRt_no_1_fwd_complex_formation
   PAS_chr3_0440_folding [cell envelope] -> PYRt_no_1_fwd_complex [cytoplasm]

3793. PAS_chr3_0454_Post_translation_PSTA_sec_BIP_NEFS_complex
   7 H2O [cytoplasm] + 7 ATP [cytoplasm] + PAS_chr3_0454_translocate_3 [cytoplasm] -> 7 H+ [cytoplasm] + 7 Phosphate [cytoplasm] + 7 ADP [cytoplasm] + PAS_chr3_0454 [endoplasmic reticulum]

3794. PAS_chr3_0454_Signal peptidase
   H2O [cytoplasm] + PAS_chr3_0454_translocate_3 [cytoplasm] -> PAS_chr3_0454 [endoplasmic reticulum] + PAS_chr3_0454_sp [endoplasmic reticulum]

3795. PAS_chr3_0454_export sp to cytosol
   PAS_chr3_0454_sp [endoplasmic reticulum] -> PAS_chr3_0454_sp [cytoplasm]

3796. PAS chr3 0454 OG M1 M9 ERADM sec Sbh1p Sss1p Ssh1p Cdc48p Ubx2p Ufd1p Npl4p complex
   8 Ubiquitin_for_Transfer [cytoplasm] + PAS_chr3_0454_OG_M1_M9_misf_G5 [endoplasmic reticulum] -> 8 Ubiquitin [cytoplasm] + PAS_chr3_0454_OG_M1_M9_misf_G6 [cytoplasm]

3797. PAS chr3 0454 OG M1 M9 ERAD sec Dsk2p Rad23p Png1p Uba1p complex
   PAS_chr3_0454_OG_M1_M9_misf_G6 [cytoplasm] -> 4 N-Acetyl-D-glucosamine 1-phosphate [cytoplasm] + 15 D-Mannose [endoplasmic reticulum] + PAS_chr3_0454_misfolding [cytoplasm]

3798. PAS_chr3_0454_OG_M1_M8_COPII_common_ERGLA_Sec12p_Sar1p_Sec23p_Sec24p_Erv29p COPII formation
   PAS_chr3_0454_OG_M1_M8_COP_coated [endoplasmic reticulum] -> PAS_chr3_0454_OG_M1_M8_COP_coated [cytoplasm]

3799. PAS_chr3_0454_OG_M1_M8_COPII_common_ERGLA_Ypt1p_Uso1p_bug1p_Bet3p_Bet5p_Trs20p_Trs23p_Trs31p_Trs33p COPII fusion
   H2O [cytoplasm] + GTP [cytoplasm] + PAS_chr3_0454_OG_M1_M8_COP_coated [cytoplasm] -> H+ [cytoplasm] + Phosphate [cytoplasm] + GDP [cytoplasm] + PAS_chr3_0454_OG_M1_M8 [Golgi]

3800. PAS chr3 0454 OG M1 M8 GNG G4 GOG G1 mature GLER COPI formation Arf1p Gea2p Rer1p Erd2p Cop1p Sec26p Sec27p Sec21p Ret2p Sec28p Ret3p
   2 H2O [cytoplasm] + 2 GTP [cytoplasm] + PAS_chr3_0454_OG_M1_M8_GNG_G4_GOG_G1_mature [Golgi] -> 2 H+ [cytoplasm] + 2 Phosphate [cytoplasm] + 2 GDP [cytoplasm] + PAS_chr3_0454_OG_M1_M8_GNG_G4_GOG_G1_mature_COPI_G1 [cytoplasm]

3801. PAS chr3 0454 OG M1 M8 GNG G4 GOG G1 mature GLER COPI uncoating and fission Rer1p Ret2p Cop1p Sec27p Sec21p Bet1p
   PAS_chr3_0454_OG_M1_M8_GNG_G4_GOG_G1_mature_COPI_G1 [cytoplasm] -> PAS_chr3_0454_mature [endoplasmic reticulum]

3802. PAS_chr3_0454_OG_M1_M8_GNG_G4_GOG_G1_mature_GLER3_final demand
   PAS_chr3_0454_mature [endoplasmic reticulum] -> PAS_chr3_0454_folding [endoplasmic reticulum membrane]

3803. GPIAT_no_2_fwd_complex_formation
   PAS_chr3_0454_folding [endoplasmic reticulum membrane] -> GPIAT_no_2_fwd_complex [cytoplasm]

3804. GPIAT_no_2_rvs_complex_formation
   PAS_chr3_0454_folding [endoplasmic reticulum membrane] -> GPIAT_no_2_rvs_complex [cytoplasm]

3805. Importing PAS_chr3_0460 into m
   PAS_chr3_0460_peptide [cytoplasm] -> PAS_chr3_0460_peptide [mitochondrion]

3806. export PAS_chr3_0460 subunit from m
   PAS_chr3_0460_subunit [mitochondrion] -> PAS_chr3_0460_subunit [cytoplasm]

3807. Importing PAS_chr3_0462 into m
   PAS_chr3_0462_peptide [cytoplasm] -> PAS_chr3_0462_peptide [mitochondrion]

3808. export PAS_chr3_0462 subunit from m
   PAS_chr3_0462_subunit [mitochondrion] -> PAS_chr3_0462_subunit [cytoplasm]

3809. PAS_chr3_0467_Post_translation_PSTA_sec_BIP_NEFS_complex
   13 H2O [cytoplasm] + 13 ATP [cytoplasm] + PAS_chr3_0467_translocate_3 [cytoplasm] -> 13 H+ [cytoplasm] + 13 Phosphate [cytoplasm] + 13 ADP [cytoplasm] + PAS_chr3_0467 [endoplasmic reticulum]

3810. PAS_chr3_0467_Signal peptidase
   H2O [cytoplasm] + PAS_chr3_0467_translocate_3 [cytoplasm] -> PAS_chr3_0467 [endoplasmic reticulum] + PAS_chr3_0467_sp [endoplasmic reticulum]

3811. PAS_chr3_0467_export sp to cytosol
   PAS_chr3_0467_sp [endoplasmic reticulum] -> PAS_chr3_0467_sp [cytoplasm]

3812. PAS chr3 0467 GPI G6 M9 ERADM sec Sbh1p Sss1p Ssh1p Cdc48p Ubx2p Ufd1p Npl4p complex
   8 Ubiquitin_for_Transfer [cytoplasm] + PAS_chr3_0467_GPI_G6_M9_misf_G5 [endoplasmic reticulum] -> 8 Ubiquitin [cytoplasm] + PAS_chr3_0467_GPI_G6_M9_misf_G6 [cytoplasm]

3813. PAS chr3 0467 GPI G6 M9 ERAD sec Dsk2p Rad23p Png1p Uba1p complex
   PAS_chr3_0467_GPI_G6_M9_misf_G6 [cytoplasm] -> 2 N-Acetyl-D-glucosamine 1-phosphate [cytoplasm] + 7 D-Mannose [endoplasmic reticulum] + PAS_chr3_0467_misfolding [cytoplasm]

3814. PAS_chr3_0467_GPI_G6_M8_COPII_GPI_ERGLB_Sec13p_Sec31p_Sec16p_Sed4p_Sec5p_Sec17p COPII formation
   PAS_chr3_0467_GPI_G6_M8_GPI_G1_COP [endoplasmic reticulum] -> PAS_chr3_0467_GPI_G6_M8_GPI_G2_COP [cytoplasm]

3815. PAS_chr3_0467_GPI_G6_M8_COPII_GPI_ERGLB_Ypt1p_Uso1p_Bet3p_Bet5p_Trs20p_Trs23p_Trs31p_Trs33p_complex COPII fusion
   H2O [cytoplasm] + GTP [cytoplasm] + PAS_chr3_0467_GPI_G6_M8_GPI_G2_COP [cytoplasm] -> H+ [cytoplasm] + Phosphate [cytoplasm] + GDP [cytoplasm] + PAS_chr3_0467_GPI_G6_M8 [Golgi]

3816. PAS chr3 0467 GPI G6 M8 GNG G4 mature GLER COPI formation Arf1p Gea2p Rer1p Erd2p Cop1p Sec26p Sec27p Sec21p Ret2p Sec28p Ret3p
   2 H2O [cytoplasm] + 2 GTP [cytoplasm] + PAS_chr3_0467_GPI_G6_M8_GNG_G4_mature [Golgi] -> 2 H+ [cytoplasm] + 2 Phosphate [cytoplasm] + 2 GDP [cytoplasm] + PAS_chr3_0467_GPI_G6_M8_GNG_G4_mature_COPI_G1 [cytoplasm]

3817. PAS chr3 0467 GPI G6 M8 GNG G4 mature GLER COPI uncoating and fission Rer1p Ret2p Cop1p Sec27p Sec21p Bet1p
   PAS_chr3_0467_GPI_G6_M8_GNG_G4_mature_COPI_G1 [cytoplasm] -> PAS_chr3_0467_mature [endoplasmic reticulum]

3818. PAS_chr3_0467_GPI_G6_M8_GNG_G4_mature_GLER3_final demand
   PAS_chr3_0467_mature [endoplasmic reticulum] -> PAS_chr3_0467_folding [endoplasmic reticulum membrane]

3819. TRIGS_PP_no_3_fwd_complex_formation
   PAS_chr3_0467_folding [endoplasmic reticulum membrane] -> TRIGS_PP_no_3_fwd_complex [cytoplasm]

3820. TAGL_PP_no_3_fwd_complex_formation
   PAS_chr3_0467_folding [endoplasmic reticulum membrane] -> TAGL_PP_no_3_fwd_complex [cytoplasm]

3821. EPISTAT_PP_no_1_fwd_complex_formation
   PAS_chr3_0467_folding [endoplasmic reticulum membrane] -> EPISTAT_PP_no_1_fwd_complex [cytoplasm]

3822. ERGSTAT_PP_no_1_fwd_complex_formation
   PAS_chr3_0467_folding [endoplasmic reticulum membrane] -> ERGSTAT_PP_no_1_fwd_complex [cytoplasm]

3823. FECOSTAT_PP_no_1_fwd_complex_formation
   PAS_chr3_0467_folding [endoplasmic reticulum membrane] -> FECOSTAT_PP_no_1_fwd_complex [cytoplasm]

3824. LANOSTAT_PP_no_1_fwd_complex_formation
   PAS_chr3_0467_folding [endoplasmic reticulum membrane] -> LANOSTAT_PP_no_1_fwd_complex [cytoplasm]

3825. ZYMSTAT_PP_no_1_fwd_complex_formation
   PAS_chr3_0467_folding [endoplasmic reticulum membrane] -> ZYMSTAT_PP_no_1_fwd_complex [cytoplasm]

3826. Importing PAS_chr3_0482 into m
   PAS_chr3_0482_peptide [cytoplasm] -> PAS_chr3_0482_peptide [mitochondrion]

3827. export PAS_chr3_0482 subunit from m
   PAS_chr3_0482_subunit [mitochondrion] -> PAS_chr3_0482_subunit [cytoplasm]

3828. PAS_chr3_0489_Post_translation_PSTA_sec_BIP_NEFS_complex
   21 H2O [cytoplasm] + 21 ATP [cytoplasm] + PAS_chr3_0489_translocate_3 [cytoplasm] -> 21 H+ [cytoplasm] + 21 Phosphate [cytoplasm] + 21 ADP [cytoplasm] + PAS_chr3_0489 [endoplasmic reticulum]

3829. PAS_chr3_0489_Signal peptidase
   H2O [cytoplasm] + PAS_chr3_0489_translocate_3 [cytoplasm] -> PAS_chr3_0489 [endoplasmic reticulum] + PAS_chr3_0489_sp [endoplasmic reticulum]

3830. PAS_chr3_0489_export sp to cytosol
   PAS_chr3_0489_sp [endoplasmic reticulum] -> PAS_chr3_0489_sp [cytoplasm]

3831. PAS_chr3_0489_Survaliancecplx formation of misfoled protein_Yos9p_Hrd1p_Hrd3p
   8 Ubiquitin_for_Transfer [cytoplasm] + PAS_chr3_0489_misf_G5 [endoplasmic reticulum] -> 8 Ubiquitin [cytoplasm] + PAS_chr3_0489_misf_G6 [cytoplasm]

3832. PAS_chr3_0489_COPII_common_ERGLA_Sec12p_Sar1p_Sec23p_Sec24p_Erv29p COPII formation
   PAS_chr3_0489_COP_coated [endoplasmic reticulum] -> PAS_chr3_0489_COP_coated [cytoplasm]

3833. PAS_chr3_0489_COPII_common_ERGLA_Ypt1p_Uso1p_bug1p_Bet3p_Bet5p_Trs20p_Trs23p_Trs31p_Trs33p COPII fusion
   H2O [cytoplasm] + GTP [cytoplasm] + PAS_chr3_0489_COP_coated [cytoplasm] -> H+ [cytoplasm] + Phosphate [cytoplasm] + GDP [cytoplasm] + PAS_chr3_0489 [Golgi]

3834. PAS chr3 0489 mature LDSV Arf1p Sec3p Sec5p Sec6p Sec8p Sec10p Sec15p Exo70p Exo84p Sec4p Chc1p Clc1p
   H2O [cytoplasm] + GTP [cytoplasm] + PAS_chr3_0489_mature [Golgi] -> H+ [cytoplasm] + Phosphate [cytoplasm] + GDP [cytoplasm] + PAS_chr3_0489_folding [cell envelope]

3835. SO4ti_no_2_fwd_complex_formation
   PAS_chr3_0489_folding [cell envelope] -> SO4ti_no_2_fwd_complex [cytoplasm]

3836. Importing PAS_chr3_0495 into vm
   PAS_chr3_0495_peptide [cytoplasm] -> PAS_chr3_0495_peptide [vacuolar membrane]

3837. export PAS_chr3_0495 subunit from vm
   PAS_chr3_0495_subunit [vacuolar membrane] -> PAS_chr3_0495_subunit [cytoplasm]

3838. PAS_chr3_0507_Post_translation_PSTA_sec_BIP_NEFS_complex
   13 H2O [cytoplasm] + 13 ATP [cytoplasm] + PAS_chr3_0507_translocate_3 [cytoplasm] -> 13 H+ [cytoplasm] + 13 Phosphate [cytoplasm] + 13 ADP [cytoplasm] + PAS_chr3_0507 [endoplasmic reticulum]

3839. PAS_chr3_0507_Signal peptidase
   H2O [cytoplasm] + PAS_chr3_0507_translocate_3 [cytoplasm] -> PAS_chr3_0507 [endoplasmic reticulum] + PAS_chr3_0507_sp [endoplasmic reticulum]

3840. PAS_chr3_0507_export sp to cytosol
   PAS_chr3_0507_sp [endoplasmic reticulum] -> PAS_chr3_0507_sp [cytoplasm]

3841. PAS_chr3_0507_M9_Survaliancecplx formation of misfoled protein_Yos9p_Hrd1p_Hrd3p
   8 Ubiquitin_for_Transfer [cytoplasm] + PAS_chr3_0507_M9_misf_G5 [endoplasmic reticulum] -> 8 Ubiquitin [cytoplasm] + PAS_chr3_0507_M9_misf_G6 [cytoplasm]

3842. PAS chr3 0507 M9 ERAD sec Dsk2p Rad23p Png1p Uba1p complex
   PAS_chr3_0507_M9_misf_G6 [cytoplasm] -> 2 N-Acetyl-D-glucosamine 1-phosphate [cytoplasm] + 7 D-Mannose [endoplasmic reticulum] + PAS_chr3_0507_misfolding [cytoplasm]

3843. PAS_chr3_0507_M8_COPII_common_ERGLA_Sec12p_Sar1p_Sec23p_Sec24p_Erv29p COPII formation
   PAS_chr3_0507_M8_COP_coated [endoplasmic reticulum] -> PAS_chr3_0507_M8_COP_coated [cytoplasm]

3844. PAS_chr3_0507_M8_COPII_common_ERGLA_Ypt1p_Uso1p_Bet3p_Bet5p_Trs20p_Trs23p_Trs31p_Trs33p COPII fusion
   H2O [cytoplasm] + GTP [cytoplasm] + PAS_chr3_0507_M8_COP_coated [cytoplasm] -> H+ [cytoplasm] + Phosphate [cytoplasm] + GDP [cytoplasm] + PAS_chr3_0507_M8 [Golgi]

3845. PAS chr3 0507 M8 GNG G4 mature GLER COPI formation Arf1p Gea2p Rer1p Erd2p Cop1p Sec26p Sec27p Sec21p Ret2p Sec28p Ret3p
   2 H2O [cytoplasm] + 2 GTP [cytoplasm] + PAS_chr3_0507_M8_GNG_G4_mature [Golgi] -> 2 H+ [cytoplasm] + 2 Phosphate [cytoplasm] + 2 GDP [cytoplasm] + PAS_chr3_0507_M8_GNG_G4_mature_COPI_G1 [cytoplasm]

3846. PAS chr3 0507 M8 GNG G4 mature GLER COPI uncoating and fission Rer1p Ret2p Cop1p Sec27p Sec21p Bet1p
   PAS_chr3_0507_M8_GNG_G4_mature_COPI_G1 [cytoplasm] -> PAS_chr3_0507_mature [endoplasmic reticulum]

3847. PAS_chr3_0511_Post_translation_PSTA_sec_BIP_NEFS_complex
   14 H2O [cytoplasm] + 14 ATP [cytoplasm] + PAS_chr3_0511_translocate_3 [cytoplasm] -> 14 H+ [cytoplasm] + 14 Phosphate [cytoplasm] + 14 ADP [cytoplasm] + PAS_chr3_0511 [endoplasmic reticulum]

3848. PAS_chr3_0511_Signal peptidase
   H2O [cytoplasm] + PAS_chr3_0511_translocate_3 [cytoplasm] -> PAS_chr3_0511 [endoplasmic reticulum] + PAS_chr3_0511_sp [endoplasmic reticulum]

3849. PAS_chr3_0511_export sp to cytosol
   PAS_chr3_0511_sp [endoplasmic reticulum] -> PAS_chr3_0511_sp [cytoplasm]

3850. PAS_chr3_0511_M9_Survaliancecplx formation of misfoled protein_Yos9p_Hrd1p_Hrd3p
   8 Ubiquitin_for_Transfer [cytoplasm] + PAS_chr3_0511_M9_misf_G5 [endoplasmic reticulum] -> 8 Ubiquitin [cytoplasm] + PAS_chr3_0511_M9_misf_G6 [cytoplasm]

3851. PAS chr3 0511 M9 ERAD sec Dsk2p Rad23p Png1p Uba1p complex
   PAS_chr3_0511_M9_misf_G6 [cytoplasm] -> 2 N-Acetyl-D-glucosamine 1-phosphate [cytoplasm] + 7 D-Mannose [endoplasmic reticulum] + PAS_chr3_0511_misfolding [cytoplasm]

3852. PAS_chr3_0511_M8_COPII_common_ERGLA_Sec12p_Sar1p_Sec23p_Sec24p_Erv29p COPII formation
   PAS_chr3_0511_M8_COP_coated [endoplasmic reticulum] -> PAS_chr3_0511_M8_COP_coated [cytoplasm]

3853. PAS_chr3_0511_M8_COPII_common_ERGLA_Ypt1p_Uso1p_bug1p_Bet3p_Bet5p_Trs20p_Trs23p_Trs31p_Trs33p COPII fusion
   H2O [cytoplasm] + GTP [cytoplasm] + PAS_chr3_0511_M8_COP_coated [cytoplasm] -> H+ [cytoplasm] + Phosphate [cytoplasm] + GDP [cytoplasm] + PAS_chr3_0511_M8 [Golgi]

3854. PAS_chr3_0511_M8_GNG_G4_mature_Direct vacuol transit pathway_Apl6p_Aps3p_Apm3p_Apl5p_Vam3p_Clc1p_Chc1p_Arf1p_Swa2p_Vps1p
   4 H2O [cytoplasm] + 4 GTP [cytoplasm] + PAS_chr3_0511_M8_GNG_G4_mature [Golgi] -> 4 H+ [cytoplasm] + 4 Phosphate [cytoplasm] + 4 GDP [cytoplasm] + PAS_chr3_0511_folding [vacuolar membrane]

3855. ABUTt2r_no_2_fwd_complex_formation
   PAS_chr3_0511_folding [vacuolar membrane] -> ABUTt2r_no_2_fwd_complex [cytoplasm]

3856. ABUTt2r_no_2_rvs_complex_formation
   PAS_chr3_0511_folding [vacuolar membrane] -> ABUTt2r_no_2_rvs_complex [cytoplasm]

3857. CHLt2_no_1_fwd_complex_formation
   PAS_chr3_0511_folding [vacuolar membrane] -> CHLt2_no_1_fwd_complex [cytoplasm]

3858. Importing PAS_chr3_0519 into vm
   PAS_chr3_0519_peptide [cytoplasm] -> PAS_chr3_0519_peptide [vacuolar membrane]

3859. export PAS_chr3_0519 subunit from vm
   PAS_chr3_0519_subunit [vacuolar membrane] -> PAS_chr3_0519_subunit [cytoplasm]

3860. PAS_chr3_0535_Post_translation_PSTA_sec_BIP_NEFS_complex
   10 H2O [cytoplasm] + 10 ATP [cytoplasm] + PAS_chr3_0535_translocate_3 [cytoplasm] -> 10 H+ [cytoplasm] + 10 Phosphate [cytoplasm] + 10 ADP [cytoplasm] + PAS_chr3_0535 [endoplasmic reticulum]

3861. PAS_chr3_0535_Signal peptidase
   H2O [cytoplasm] + PAS_chr3_0535_translocate_3 [cytoplasm] -> PAS_chr3_0535 [endoplasmic reticulum] + PAS_chr3_0535_sp [endoplasmic reticulum]

3862. PAS_chr3_0535_export sp to cytosol
   PAS_chr3_0535_sp [endoplasmic reticulum] -> PAS_chr3_0535_sp [cytoplasm]

3863. PAS chr3 0535 M9 ERADM sec Sbh1p Sss1p Ssh1p Cdc48p Ubx2p Ufd1p Npl4p complex
   8 Ubiquitin_for_Transfer [cytoplasm] + PAS_chr3_0535_M9_misf_G5 [endoplasmic reticulum] -> 8 Ubiquitin [cytoplasm] + PAS_chr3_0535_M9_misf_G6 [cytoplasm]

3864. PAS chr3 0535 M9 ERAD sec Dsk2p Rad23p Png1p Uba1p complex
   PAS_chr3_0535_M9_misf_G6 [cytoplasm] -> 2 N-Acetyl-D-glucosamine 1-phosphate [cytoplasm] + 7 D-Mannose [endoplasmic reticulum] + PAS_chr3_0535_misfolding [cytoplasm]

3865. PAS_chr3_0535_M8_COPII_common_ERGLA_Sec12p_Sar1p_Sec23p_Sec24p_Erv29p COPII formation
   PAS_chr3_0535_M8_COP_coated [endoplasmic reticulum] -> PAS_chr3_0535_M8_COP_coated [cytoplasm]

3866. PAS_chr3_0535_M8_COPII_common_ERGLA_Ypt1p_Uso1p_bug1p_Bet3p_Bet5p_Trs20p_Trs23p_Trs31p_Trs33p COPII fusion
   H2O [cytoplasm] + GTP [cytoplasm] + PAS_chr3_0535_M8_COP_coated [cytoplasm] -> H+ [cytoplasm] + Phosphate [cytoplasm] + GDP [cytoplasm] + PAS_chr3_0535_M8 [Golgi]

3867. PAS chr3 0535 M8 GNG G4 mature GLER COPI formation Arf1p Gea2p Rer1p Erd2p Cop1p Sec26p Sec27p Sec21p Ret2p Sec28p Ret3p
   2 H2O [cytoplasm] + 2 GTP [cytoplasm] + PAS_chr3_0535_M8_GNG_G4_mature [Golgi] -> 2 H+ [cytoplasm] + 2 Phosphate [cytoplasm] + 2 GDP [cytoplasm] + PAS_chr3_0535_M8_GNG_G4_mature_COPI_G1 [cytoplasm]

3868. PAS chr3 0535 M8 GNG G4 mature GLER COPI uncoating and fission Rer1p Ret2p Cop1p Sec27p Sec21p Bet1p
   PAS_chr3_0535_M8_GNG_G4_mature_COPI_G1 [cytoplasm] -> PAS_chr3_0535_mature [endoplasmic reticulum]

3869. PAS_chr3_0535_M8_GNG_G4_mature_GLER3_final demand
   PAS_chr3_0535_mature [endoplasmic reticulum] -> PAS_chr3_0535_folding [endoplasmic reticulum membrane]

3870. CERS2d16_no_1_fwd_complex_formation
   PAS_chr3_0535_folding [endoplasmic reticulum membrane] -> CERS2d16_no_1_fwd_complex [cytoplasm]

3871. CERS2d18_no_1_fwd_complex_formation
   PAS_chr3_0535_folding [endoplasmic reticulum membrane] -> CERS2d18_no_1_fwd_complex [cytoplasm]

3872. CERS424_no_1_fwd_complex_formation
   PAS_chr3_0535_folding [endoplasmic reticulum membrane] -> CERS424_no_1_fwd_complex [cytoplasm]

3873. CERS426_no_1_fwd_complex_formation
   PAS_chr3_0535_folding [endoplasmic reticulum membrane] -> CERS426_no_1_fwd_complex [cytoplasm]

3874. CERS2d24_no_1_fwd_complex_formation
   PAS_chr3_0535_folding [endoplasmic reticulum membrane] -> CERS2d24_no_1_fwd_complex [cytoplasm]

3875. CERS2d26_no_1_fwd_complex_formation
   PAS_chr3_0535_folding [endoplasmic reticulum membrane] -> CERS2d26_no_1_fwd_complex [cytoplasm]

3876. CERS324_no_1_fwd_complex_formation
   PAS_chr3_0535_folding [endoplasmic reticulum membrane] -> CERS324_no_1_fwd_complex [cytoplasm]

3877. CERS326_no_1_fwd_complex_formation
   PAS_chr3_0535_folding [endoplasmic reticulum membrane] -> CERS326_no_1_fwd_complex [cytoplasm]

3878. PAS_chr3_0552 Signal peptidase
   H2O [cytoplasm] + PAS_chr3_0552_translocate_3 [cytoplasm] -> PAS_chr3_0552 [endoplasmic reticulum] + PAS_chr3_0552_sp [endoplasmic reticulum]

3879. PAS_chr3_0552_export sp to cytosol
   PAS_chr3_0552_sp [endoplasmic reticulum] -> PAS_chr3_0552_sp [cytoplasm]

3880. PAS chr3 0552 M9 ERADM sec Sbh1p Sss1p Ssh1p Cdc48p Ubx2p Ufd1p Npl4p complex
   8 Ubiquitin_for_Transfer [cytoplasm] + PAS_chr3_0552_M9_misf_G5 [endoplasmic reticulum] -> 8 Ubiquitin [cytoplasm] + PAS_chr3_0552_M9_misf_G6 [cytoplasm]

3881. PAS chr3 0552 M9 ERAD sec Dsk2p Rad23p Png1p Uba1p complex
   PAS_chr3_0552_M9_misf_G6 [cytoplasm] -> 4 N-Acetyl-D-glucosamine 1-phosphate [cytoplasm] + 14 D-Mannose [endoplasmic reticulum] + PAS_chr3_0552_misfolding [cytoplasm]

3882. PAS_chr3_0552_M8_COPII_common_ERGLA_Sec12p_Sar1p_Sec23p_Sec24p_Erv29p COPII formation
   PAS_chr3_0552_M8_COP_coated [endoplasmic reticulum] -> PAS_chr3_0552_M8_COP_coated [cytoplasm]

3883. PAS_chr3_0552_M8_COPII_common_ERGLA_Ypt1p_Uso1p_bug1p_Bet3p_Bet5p_Trs20p_Trs23p_Trs31p_Trs33p COPII fusion
   H2O [cytoplasm] + GTP [cytoplasm] + PAS_chr3_0552_M8_COP_coated [cytoplasm] -> H+ [cytoplasm] + Phosphate [cytoplasm] + GDP [cytoplasm] + PAS_chr3_0552_M8 [Golgi]

3884. PAS chr3 0552 M8 GNG G4 mature GLER COPI formation Arf1p Gea2p Rer1p Erd2p Cop1p Sec26p Sec27p Sec21p Ret2p Sec28p Ret3p
   2 H2O [cytoplasm] + 2 GTP [cytoplasm] + PAS_chr3_0552_M8_GNG_G4_mature [Golgi] -> 2 H+ [cytoplasm] + 2 Phosphate [cytoplasm] + 2 GDP [cytoplasm] + PAS_chr3_0552_M8_GNG_G4_mature_COPI_G1 [cytoplasm]

3885. PAS chr3 0552 M8 GNG G4 mature GLER COPI uncoating and fission Rer1p Ret2p Cop1p Sec27p Sec21p Bet1p
   PAS_chr3_0552_M8_GNG_G4_mature_COPI_G1 [cytoplasm] -> PAS_chr3_0552_mature [endoplasmic reticulum]

3886. PAS_chr3_0552_M8_GNG_G4_mature_GLER3_final demand
   PAS_chr3_0552_mature [endoplasmic reticulum] -> PAS_chr3_0552_folding [endoplasmic reticulum membrane]

3887. UDPDOLPT_no_1_fwd_complex_formation
   PAS_chr3_0552_folding [endoplasmic reticulum membrane] -> UDPDOLPT_no_1_fwd_complex [cytoplasm]

3888. PAS_chr3_0561_Post_translation_PSTA_sec_BIP_NEFS_complex
   16 H2O [cytoplasm] + 16 ATP [cytoplasm] + PAS_chr3_0561_translocate_3 [cytoplasm] -> 16 H+ [cytoplasm] + 16 Phosphate [cytoplasm] + 16 ADP [cytoplasm] + PAS_chr3_0561 [endoplasmic reticulum]

3889. PAS_chr3_0561_Signal peptidase
   H2O [cytoplasm] + PAS_chr3_0561_translocate_3 [cytoplasm] -> PAS_chr3_0561 [endoplasmic reticulum] + PAS_chr3_0561_sp [endoplasmic reticulum]

3890. PAS_chr3_0561_export sp to cytosol
   PAS_chr3_0561_sp [endoplasmic reticulum] -> PAS_chr3_0561_sp [cytoplasm]

3891. PAS chr3 0561 M9 ERADM sec Sbh1p Sss1p Ssh1p Cdc48p Ubx2p Ufd1p Npl4p complex
   8 Ubiquitin_for_Transfer [cytoplasm] + PAS_chr3_0561_M9_misf_G5 [endoplasmic reticulum] -> 8 Ubiquitin [cytoplasm] + PAS_chr3_0561_M9_misf_G6 [cytoplasm]

3892. PAS chr3 0561 M9 ERAD sec Dsk2p Rad23p Png1p Uba1p complex
   PAS_chr3_0561_M9_misf_G6 [cytoplasm] -> 6 N-Acetyl-D-glucosamine 1-phosphate [cytoplasm] + 21 D-Mannose [endoplasmic reticulum] + PAS_chr3_0561_misfolding [cytoplasm]

3893. PAS_chr3_0561_M8_COPII_common_ERGLA_Sec12p_Sar1p_Sec23p_Sec24p_Erv29p COPII formation
   PAS_chr3_0561_M8_COP_coated [endoplasmic reticulum] -> PAS_chr3_0561_M8_COP_coated [cytoplasm]

3894. PAS_chr3_0561_M8_COPII_common_ERGLA_Ypt1p_Uso1p_bug1p_Bet3p_Bet5p_Trs20p_Trs23p_Trs31p_Trs33p COPII fusion
   H2O [cytoplasm] + GTP [cytoplasm] + PAS_chr3_0561_M8_COP_coated [cytoplasm] -> H+ [cytoplasm] + Phosphate [cytoplasm] + GDP [cytoplasm] + PAS_chr3_0561_M8 [Golgi]

3895. PAS chr3 0561 M8 GNG G4 mature GLER COPI formation Arf1p Gea2p Rer1p Erd2p Cop1p Sec26p Sec27p Sec21p Ret2p Sec28p Ret3p
   2 H2O [cytoplasm] + 2 GTP [cytoplasm] + PAS_chr3_0561_M8_GNG_G4_mature [Golgi] -> 2 H+ [cytoplasm] + 2 Phosphate [cytoplasm] + 2 GDP [cytoplasm] + PAS_chr3_0561_M8_GNG_G4_mature_COPI_G1 [cytoplasm]

3896. PAS chr3 0561 M8 GNG G4 mature GLER COPI uncoating and fission Rer1p Ret2p Cop1p Sec27p Sec21p Bet1p
   PAS_chr3_0561_M8_GNG_G4_mature_COPI_G1 [cytoplasm] -> PAS_chr3_0561_mature [endoplasmic reticulum]

3897. PAS_chr3_0561_M8_GNG_G4_mature_GLER3_final demand
   PAS_chr3_0561_mature [endoplasmic reticulum] -> PAS_chr3_0561_folding [endoplasmic reticulum membrane]

3898. GTMLT_no_1_fwd_complex_formation
   PAS_chr3_0561_folding [endoplasmic reticulum membrane] -> GTMLT_no_1_fwd_complex [cytoplasm]

3899. GTHRDHpp_no_1_fwd_complex_formation
   PAS_chr3_0561_folding [endoplasmic reticulum membrane] -> GTHRDHpp_no_1_fwd_complex [cytoplasm]

3900. GLUAATRANS_no_1_fwd_complex_formation
   PAS_chr3_0561_folding [endoplasmic reticulum membrane] -> GLUAATRANS_no_1_fwd_complex [cytoplasm]

3901. GLUAATRANS_no_1_rvs_complex_formation
   PAS_chr3_0561_folding [endoplasmic reticulum membrane] -> GLUAATRANS_no_1_rvs_complex [cytoplasm]

3902. Importing PAS_chr3_0568 into n
   PAS_chr3_0568_peptide [cytoplasm] -> PAS_chr3_0568_peptide [nucleus]

3903. export PAS_chr3_0568 subunit from n
   PAS_chr3_0568_subunit [nucleus] -> PAS_chr3_0568_subunit [cytoplasm]

3904. Importing PAS_chr3_0570 into m
   PAS_chr3_0570_peptide [cytoplasm] -> PAS_chr3_0570_peptide [mitochondrion]

3905. export PAS_chr3_0570 subunit from m
   PAS_chr3_0570_subunit [mitochondrion] -> PAS_chr3_0570_subunit [cytoplasm]

3906. Importing PAS_chr3_0574 into n
   PAS_chr3_0574_peptide [cytoplasm] -> PAS_chr3_0574_peptide [nucleus]

3907. export PAS_chr3_0574 subunit from n
   PAS_chr3_0574_subunit [nucleus] -> PAS_chr3_0574_subunit [cytoplasm]

3908. Importing PAS_chr3_0576 into m
   PAS_chr3_0576_peptide [cytoplasm] -> PAS_chr3_0576_peptide [mitochondrion]

3909. export PAS_chr3_0576 subunit from m
   PAS_chr3_0576_subunit [mitochondrion] -> PAS_chr3_0576_subunit [cytoplasm]

3910. Importing PAS_chr3_0578 into p
   PAS_chr3_0578_peptide [cytoplasm] -> PAS_chr3_0578_peptide [peroxisome]

3911. export PAS_chr3_0578 subunit from p
   PAS_chr3_0578_subunit [peroxisome] -> PAS_chr3_0578_subunit [cytoplasm]

3912. PAS_chr3_0579_Post_translation_PSTA_sec_BIP_NEFS_complex
   17 H2O [cytoplasm] + 17 ATP [cytoplasm] + PAS_chr3_0579_translocate_3 [cytoplasm] -> 17 H+ [cytoplasm] + 17 Phosphate [cytoplasm] + 17 ADP [cytoplasm] + PAS_chr3_0579 [endoplasmic reticulum]

3913. PAS_chr3_0579_Signal peptidase
   H2O [cytoplasm] + PAS_chr3_0579_translocate_3 [cytoplasm] -> PAS_chr3_0579 [endoplasmic reticulum] + PAS_chr3_0579_sp [endoplasmic reticulum]

3914. PAS_chr3_0579_export sp to cytosol
   PAS_chr3_0579_sp [endoplasmic reticulum] -> PAS_chr3_0579_sp [cytoplasm]

3915. PAS_chr3_0579_M9_Survaliancecplx formation of misfoled protein_Yos9p_Hrd1p_Hrd3p
   8 Ubiquitin_for_Transfer [cytoplasm] + PAS_chr3_0579_M9_misf_G5 [endoplasmic reticulum] -> 8 Ubiquitin [cytoplasm] + PAS_chr3_0579_M9_misf_G6 [cytoplasm]

3916. PAS chr3 0579 M9 ERAD sec Dsk2p Rad23p Png1p Uba1p complex
   PAS_chr3_0579_M9_misf_G6 [cytoplasm] -> 4 N-Acetyl-D-glucosamine 1-phosphate [cytoplasm] + 14 D-Mannose [endoplasmic reticulum] + PAS_chr3_0579_misfolding [cytoplasm]

3917. PAS_chr3_0579_M8_COPII_common_ERGLA_Sec12p_Sar1p_Sec23p_Sec24p_Erv29p COPII formation
   PAS_chr3_0579_M8_COP_coated [endoplasmic reticulum] -> PAS_chr3_0579_M8_COP_coated [cytoplasm]

3918. PAS_chr3_0579_M8_COPII_common_ERGLA_Ypt1p_Uso1p_Bet3p_Bet5p_Trs20p_Trs23p_Trs31p_Trs33p COPII fusion
   H2O [cytoplasm] + GTP [cytoplasm] + PAS_chr3_0579_M8_COP_coated [cytoplasm] -> H+ [cytoplasm] + Phosphate [cytoplasm] + GDP [cytoplasm] + PAS_chr3_0579_M8 [Golgi]

3919. PAS chr3 0579 M8 GNG G4 mature transportFromGolgiToOthercompartment
   PAS_chr3_0579_M8_GNG_G4_mature [Golgi] -> PAS_chr3_0579_folding [mitochondrion]

3920. G3PDm_no_1_fwd_complex_formation
   PAS_chr3_0579_folding [mitochondrion] -> G3PDm_no_1_fwd_complex [cytoplasm]

3921. Importing PAS_chr3_0585 into m
   PAS_chr3_0585_peptide [cytoplasm] -> PAS_chr3_0585_peptide [mitochondrion]

3922. export PAS_chr3_0585 subunit from m
   PAS_chr3_0585_subunit [mitochondrion] -> PAS_chr3_0585_subunit [cytoplasm]

3923. PAS_chr3_0597_Post_translation_PSTA_sec_BIP_NEFS_complex
   10 H2O [cytoplasm] + 10 ATP [cytoplasm] + PAS_chr3_0597_translocate_3 [cytoplasm] -> 10 H+ [cytoplasm] + 10 Phosphate [cytoplasm] + 10 ADP [cytoplasm] + PAS_chr3_0597 [endoplasmic reticulum]

3924. PAS_chr3_0597_Signal peptidase
   H2O [cytoplasm] + PAS_chr3_0597_translocate_3 [cytoplasm] -> PAS_chr3_0597 [endoplasmic reticulum] + PAS_chr3_0597_sp [endoplasmic reticulum]

3925. PAS_chr3_0597_export sp to cytosol
   PAS_chr3_0597_sp [endoplasmic reticulum] -> PAS_chr3_0597_sp [cytoplasm]

3926. PAS_chr3_0597_ERADM_sec_Sbh1p_Sss1p_Ssh1p_Cdc48p_Ubx2p_Ufd1p_Npl4p_complex
   8 Ubiquitin_for_Transfer [cytoplasm] + PAS_chr3_0597_misf_G5 [endoplasmic reticulum] -> 8 Ubiquitin [cytoplasm] + PAS_chr3_0597_misf_G6 [cytoplasm]

3927. PAS_chr3_0597_COPII_common_ERGLA_Sec12p_Sar1p_Sec23p_Sec24p_Erv29p COPII formation
   PAS_chr3_0597_COP_coated [endoplasmic reticulum] -> PAS_chr3_0597_COP_coated [cytoplasm]

3928. PAS_chr3_0597_COPII_common_ERGLA_Ypt1p_Uso1p_bug1p_Bet3p_Bet5p_Trs20p_Trs23p_Trs31p_Trs33p COPII fusion
   H2O [cytoplasm] + GTP [cytoplasm] + PAS_chr3_0597_COP_coated [cytoplasm] -> H+ [cytoplasm] + Phosphate [cytoplasm] + GDP [cytoplasm] + PAS_chr3_0597 [Golgi]

3929. PAS chr3 0597 mature GLER COPI formation Arf1p Gea2p Rer1p Erd2p Cop1p Sec26p Sec27p Sec21p Ret2p Sec28p Ret3p
   2 H2O [cytoplasm] + 2 GTP [cytoplasm] + PAS_chr3_0597_mature [Golgi] -> 2 H+ [cytoplasm] + 2 Phosphate [cytoplasm] + 2 GDP [cytoplasm] + PAS_chr3_0597_mature_COPI_G1 [cytoplasm]

3930. PAS chr3 0597 mature GLER COPI uncoating and fission Rer1p Ret2p Cop1p Sec27p Sec21p Bet1p
   PAS_chr3_0597_mature_COPI_G1 [cytoplasm] -> PAS_chr3_0597_mature [endoplasmic reticulum]

3931. PAS_chr3_0597_mature_GLER3_final demand
   PAS_chr3_0597_mature [endoplasmic reticulum] -> PAS_chr3_0597_folding [endoplasmic reticulum membrane]

3932. SBPP3er_no_1_fwd_complex_formation
   PAS_chr3_0597_folding [endoplasmic reticulum membrane] -> SBPP3er_no_1_fwd_complex [cytoplasm]

3933. SBPP2er_no_1_fwd_complex_formation
   PAS_chr3_0597_folding [endoplasmic reticulum membrane] -> SBPP2er_no_1_fwd_complex [cytoplasm]

3934. SBPP1er_no_1_fwd_complex_formation
   PAS_chr3_0597_folding [endoplasmic reticulum membrane] -> SBPP1er_no_1_fwd_complex [cytoplasm]

3935. PAS_chr3_0602_Post_translation_PSTA_sec_BIP_NEFS_complex
   8 H2O [cytoplasm] + 8 ATP [cytoplasm] + PAS_chr3_0602_translocate_3 [cytoplasm] -> 8 H+ [cytoplasm] + 8 Phosphate [cytoplasm] + 8 ADP [cytoplasm] + PAS_chr3_0602 [endoplasmic reticulum]

3936. PAS_chr3_0602_Signal peptidase
   H2O [cytoplasm] + PAS_chr3_0602_translocate_3 [cytoplasm] -> PAS_chr3_0602 [endoplasmic reticulum] + PAS_chr3_0602_sp [endoplasmic reticulum]

3937. PAS_chr3_0602_export sp to cytosol
   PAS_chr3_0602_sp [endoplasmic reticulum] -> PAS_chr3_0602_sp [cytoplasm]

3938. PAS_chr3_0602_ERADM_sec_Sbh1p_Sss1p_Ssh1p_Cdc48p_Ubx2p_Ufd1p_Npl4p_complex
   8 Ubiquitin_for_Transfer [cytoplasm] + PAS_chr3_0602_misf_G5 [endoplasmic reticulum] -> 8 Ubiquitin [cytoplasm] + PAS_chr3_0602_misf_G6 [cytoplasm]

3939. PAS_chr3_0602_COPII_common_ERGLA_Sec12p_Sar1p_Sec23p_Sec24p_Erv29p COPII formation
   PAS_chr3_0602_COP_coated [endoplasmic reticulum] -> PAS_chr3_0602_COP_coated [cytoplasm]

3940. PAS_chr3_0602_COPII_common_ERGLA_Ypt1p_Uso1p_bug1p_Bet3p_Bet5p_Trs20p_Trs23p_Trs31p_Trs33p COPII fusion
   H2O [cytoplasm] + GTP [cytoplasm] + PAS_chr3_0602_COP_coated [cytoplasm] -> H+ [cytoplasm] + Phosphate [cytoplasm] + GDP [cytoplasm] + PAS_chr3_0602 [Golgi]

3941. PAS chr3 0602 mature GLER COPI formation Arf1p Gea2p Rer1p Erd2p Cop1p Sec26p Sec27p Sec21p Ret2p Sec28p Ret3p
   2 H2O [cytoplasm] + 2 GTP [cytoplasm] + PAS_chr3_0602_mature [Golgi] -> 2 H+ [cytoplasm] + 2 Phosphate [cytoplasm] + 2 GDP [cytoplasm] + PAS_chr3_0602_mature_COPI_G1 [cytoplasm]

3942. PAS chr3 0602 mature GLER COPI uncoating and fission Rer1p Ret2p Cop1p Sec27p Sec21p Bet1p
   PAS_chr3_0602_mature_COPI_G1 [cytoplasm] -> PAS_chr3_0602_mature [endoplasmic reticulum]

3943. PAS_chr3_0602_mature_GLER3_final demand
   PAS_chr3_0602_mature [endoplasmic reticulum] -> PAS_chr3_0602_folding [endoplasmic reticulum membrane]

3944. FAE1_14_no_1_fwd_complex_formation
   PAS_chr3_0602_folding [endoplasmic reticulum membrane] -> FAE1_14_no_1_fwd_complex [cytoplasm]

3945. FAE1_16_no_1_fwd_complex_formation
   PAS_chr3_0602_folding [endoplasmic reticulum membrane] -> FAE1_16_no_1_fwd_complex [cytoplasm]

3946. FAE1_18_no_1_fwd_complex_formation
   PAS_chr3_0602_folding [endoplasmic reticulum membrane] -> FAE1_18_no_1_fwd_complex [cytoplasm]

3947. FAE1_20_no_1_fwd_complex_formation
   PAS_chr3_0602_folding [endoplasmic reticulum membrane] -> FAE1_20_no_1_fwd_complex [cytoplasm]

3948. FAE1_22_no_1_fwd_complex_formation
   PAS_chr3_0602_folding [endoplasmic reticulum membrane] -> FAE1_22_no_1_fwd_complex [cytoplasm]

3949. FAE1_24_no_1_fwd_complex_formation
   PAS_chr3_0602_folding [endoplasmic reticulum membrane] -> FAE1_24_no_1_fwd_complex [cytoplasm]

3950. Importing PAS_chr3_0615 into m
   PAS_chr3_0615_peptide [cytoplasm] -> PAS_chr3_0615_peptide [mitochondrion]

3951. export PAS_chr3_0615 subunit from m
   PAS_chr3_0615_subunit [mitochondrion] -> PAS_chr3_0615_subunit [cytoplasm]

3952. Importing PAS_chr3_0619 into m
   PAS_chr3_0619_peptide [cytoplasm] -> PAS_chr3_0619_peptide [mitochondrion]

3953. export PAS_chr3_0619 subunit from m
   PAS_chr3_0619_subunit [mitochondrion] -> PAS_chr3_0619_subunit [cytoplasm]

3954. PAS_chr3_0620_Post_translation_PSTA_sec_BIP_NEFS_complex
   9 H2O [cytoplasm] + 9 ATP [cytoplasm] + PAS_chr3_0620_translocate_3 [cytoplasm] -> 9 H+ [cytoplasm] + 9 Phosphate [cytoplasm] + 9 ADP [cytoplasm] + PAS_chr3_0620 [endoplasmic reticulum]

3955. PAS_chr3_0620_Signal peptidase
   H2O [cytoplasm] + PAS_chr3_0620_translocate_3 [cytoplasm] -> PAS_chr3_0620 [endoplasmic reticulum] + PAS_chr3_0620_sp [endoplasmic reticulum]

3956. PAS_chr3_0620_export sp to cytosol
   PAS_chr3_0620_sp [endoplasmic reticulum] -> PAS_chr3_0620_sp [cytoplasm]

3957. PAS_chr3_0620_ERADM_sec_Sbh1p_Sss1p_Ssh1p_Cdc48p_Ubx2p_Ufd1p_Npl4p_complex
   8 Ubiquitin_for_Transfer [cytoplasm] + PAS_chr3_0620_misf_G5 [endoplasmic reticulum] -> 8 Ubiquitin [cytoplasm] + PAS_chr3_0620_misf_G6 [cytoplasm]

3958. PAS_chr3_0620_COPII_common_ERGLA_Sec12p_Sar1p_Sec23p_Sec24p_Erv29p COPII formation
   PAS_chr3_0620_COP_coated [endoplasmic reticulum] -> PAS_chr3_0620_COP_coated [cytoplasm]

3959. PAS_chr3_0620_COPII_common_ERGLA_Ypt1p_Uso1p_bug1p_Bet3p_Bet5p_Trs20p_Trs23p_Trs31p_Trs33p COPII fusion
   H2O [cytoplasm] + GTP [cytoplasm] + PAS_chr3_0620_COP_coated [cytoplasm] -> H+ [cytoplasm] + Phosphate [cytoplasm] + GDP [cytoplasm] + PAS_chr3_0620 [Golgi]

3960. PAS chr3 0620 mature GLER COPI formation Arf1p Gea2p Rer1p Erd2p Cop1p Sec26p Sec27p Sec21p Ret2p Sec28p Ret3p
   2 H2O [cytoplasm] + 2 GTP [cytoplasm] + PAS_chr3_0620_mature [Golgi] -> 2 H+ [cytoplasm] + 2 Phosphate [cytoplasm] + 2 GDP [cytoplasm] + PAS_chr3_0620_mature_COPI_G1 [cytoplasm]

3961. PAS chr3 0620 mature GLER COPI uncoating and fission Rer1p Ret2p Cop1p Sec27p Sec21p Bet1p
   PAS_chr3_0620_mature_COPI_G1 [cytoplasm] -> PAS_chr3_0620_mature [endoplasmic reticulum]

3962. PAS_chr3_0620_mature_GLER3_final demand
   PAS_chr3_0620_mature [endoplasmic reticulum] -> PAS_chr3_0620_folding [endoplasmic reticulum membrane]

3963. BMTer_no_3_fwd_complex_formation
   PAS_chr3_0620_folding [endoplasmic reticulum membrane] -> BMTer_no_3_fwd_complex [cytoplasm]

3964. GPIMTer_no_3_fwd_complex_formation
   PAS_chr3_0620_folding [endoplasmic reticulum membrane] -> GPIMTer_no_3_fwd_complex [cytoplasm]

3965. H5MTer_no_3_fwd_complex_formation
   PAS_chr3_0620_folding [endoplasmic reticulum membrane] -> H5MTer_no_3_fwd_complex [cytoplasm]

3966. H6MTer_no_3_fwd_complex_formation
   PAS_chr3_0620_folding [endoplasmic reticulum membrane] -> H6MTer_no_3_fwd_complex [cytoplasm]

3967. H6MTer_no_3_rvs_complex_formation
   PAS_chr3_0620_folding [endoplasmic reticulum membrane] -> H6MTer_no_3_rvs_complex [cytoplasm]

3968. Importing PAS_chr3_0623 into m
   PAS_chr3_0623_peptide [cytoplasm] -> PAS_chr3_0623_peptide [mitochondrion]

3969. export PAS_chr3_0623 subunit from m
   PAS_chr3_0623_subunit [mitochondrion] -> PAS_chr3_0623_subunit [cytoplasm]

3970. Importing PAS_chr3_0631 into m
   PAS_chr3_0631_peptide [cytoplasm] -> PAS_chr3_0631_peptide [mitochondrion]

3971. export PAS_chr3_0631 subunit from m
   PAS_chr3_0631_subunit [mitochondrion] -> PAS_chr3_0631_subunit [cytoplasm]

3972. Importing PAS_chr3_0647 into m
   PAS_chr3_0647_peptide [cytoplasm] -> PAS_chr3_0647_peptide [mitochondrion]

3973. export PAS_chr3_0647 subunit from m
   PAS_chr3_0647_subunit [mitochondrion] -> PAS_chr3_0647_subunit [cytoplasm]

3974. PAS_chr3_0649_Post_translation_PSTA_sec_BIP_NEFS_complex
   13 H2O [cytoplasm] + 13 ATP [cytoplasm] + PAS_chr3_0649_translocate_3 [cytoplasm] -> 13 H+ [cytoplasm] + 13 Phosphate [cytoplasm] + 13 ADP [cytoplasm] + PAS_chr3_0649 [endoplasmic reticulum]

3975. PAS_chr3_0649_Signal peptidase
   H2O [cytoplasm] + PAS_chr3_0649_translocate_3 [cytoplasm] -> PAS_chr3_0649 [endoplasmic reticulum] + PAS_chr3_0649_sp [endoplasmic reticulum]

3976. PAS_chr3_0649_export sp to cytosol
   PAS_chr3_0649_sp [endoplasmic reticulum] -> PAS_chr3_0649_sp [cytoplasm]

3977. PAS_chr3_0649_M9_Survaliancecplx formation of misfoled protein_Yos9p_Hrd1p_Hrd3p
   8 Ubiquitin_for_Transfer [cytoplasm] + PAS_chr3_0649_M9_misf_G5 [endoplasmic reticulum] -> 8 Ubiquitin [cytoplasm] + PAS_chr3_0649_M9_misf_G6 [cytoplasm]

3978. PAS chr3 0649 M9 ERAD sec Dsk2p Rad23p Png1p Uba1p complex
   PAS_chr3_0649_M9_misf_G6 [cytoplasm] -> 2 N-Acetyl-D-glucosamine 1-phosphate [cytoplasm] + 7 D-Mannose [endoplasmic reticulum] + PAS_chr3_0649_misfolding [cytoplasm]